Peptide metabolism in Marvinbryantia formatexigens
Subsystem of Marvinbryantia_formatexigens_I_52_DSM_14469 (opencobra/cobratoolbox), a genome-scale metabolic model of Marvinbryantia formatexigens. It holds 18 reactions and 3 genes.

1. Hydrolysis of L-alanyl-L-aspartate
   L-alanyl-L-aspartate + H2O ⇌ L-alanine + L-aspartate(1-)  (cytosol)
   Genes: 478749.5.peg.2636 or 478749.5.peg.3335 or 478749.5.peg.4186

2. Hydrolysis of L-alanyl-L-glutamine
   L-alanyl-L-glutamine + H2O ⇌ L-alanine + L-glutamine  (cytosol)
   Genes: 478749.5.peg.2636 or 478749.5.peg.3335 or 478749.5.peg.4186

3. Hydrolysis of L-alanyl-L-glutamate
   L-alanyl-L-glutamate + H2O ⇌ L-alanine + L-glutamate(1-)  (cytosol)
   Genes: 478749.5.peg.2636 or 478749.5.peg.3335 or 478749.5.peg.4186

4. Hydrolysis of L-alanylglycine
   L-alanylglycine + H2O ⇌ L-alanine + Glycine  (cytosol)
   Genes: 478749.5.peg.2636 or 478749.5.peg.3335 or 478749.5.peg.4186

5. Hydrolysis of L-alanyl-L-histidine
   L-alanyl-L-histidine + H2O ⇌ L-alanine + L-histidine  (cytosol)
   Genes: 478749.5.peg.2636 or 478749.5.peg.3335 or 478749.5.peg.4186

6. Hydrolysis of L-alanyl-L-leucine
   L-alanyl-L-leucine + H2O ⇌ L-alanine + L-leucine  (cytosol)
   Genes: 478749.5.peg.2636 or 478749.5.peg.3335 or 478749.5.peg.4186

7. Hydrolysis of L-alanyl-L-threonine
   L-alanyl-L-threonine + H2O ⇌ L-alanine + L-threonine  (cytosol)
   Genes: 478749.5.peg.2636 or 478749.5.peg.3335 or 478749.5.peg.4186

8. Hydrolysis of L-methionyl-L-alanine
   H2O + L-methionyl-L-alanine ⇌ L-alanine + L-methionine  (cytosol)
   Genes: 478749.5.peg.2636 or 478749.5.peg.3335 or 478749.5.peg.4186

9. Hydrolysis of Glycyl-L-methionine
   Glycyl-L-methionine + H2O ⇌ Glycine + L-methionine  (cytosol)
   Genes: 478749.5.peg.2636 or 478749.5.peg.3335 or 478749.5.peg.4186

10. Hydrolysis of Glycyl-L-asparagine
   Glycyl-L-asparagine + H2O ⇌ L-asparagine + Glycine  (cytosol)
   Genes: 478749.5.peg.2636 or 478749.5.peg.3335 or 478749.5.peg.4186

11. Hydrolysis of Glycyl-L-aspartate
   Glycyl-L-aspartate + H2O ⇌ L-aspartate(1-) + Glycine  (cytosol)
   Genes: 478749.5.peg.2636 or 478749.5.peg.3335 or 478749.5.peg.4186

12. Hydrolysis of Glycyl-L-glutamine
   Glycyl-L-glutamine + H2O ⇌ L-glutamine + Glycine  (cytosol)
   Genes: 478749.5.peg.2636 or 478749.5.peg.3335 or 478749.5.peg.4186

13. Hydrolysis of Glycyl-L-glutamate
   Glycyl-L-glutamate + H2O ⇌ L-glutamate(1-) + Glycine  (cytosol)
   Genes: 478749.5.peg.2636 or 478749.5.peg.3335 or 478749.5.peg.4186

14. Hydrolysis of Glycylleucine, EC 3.4.11.2
   Glycylleucine + H2O ⇌ Glycine + L-leucine  (cytosol)
   Genes: 478749.5.peg.2636 or 478749.5.peg.3335 or 478749.5.peg.4186

15. Hydrolysis of Glycylphenylalanine, EC 3.4.11.2, 3.4.13
   Glycylphenylalanine + H2O ⇌ Glycine + L-phenylalanine  (cytosol)
   Genes: 478749.5.peg.2636 or 478749.5.peg.3335 or 478749.5.peg.4186

16. Hydrolysis of Prolylglycine, EC 3.4.13.18
   Glycylproline + H2O ⇌ Glycine + L-proline  (cytosol)
   Genes: 478749.5.peg.2636 or 478749.5.peg.3335 or 478749.5.peg.4186

17. Hydrolysis of Glycyl-L-tyrosine
   Glycyl-L-tyrosine + H2O ⇌ Glycine + L-tyrosine  (cytosol)
   Genes: 478749.5.peg.2636 or 478749.5.peg.3335 or 478749.5.peg.4186

18. Gly-Cys aminopeptidase
   Gly-Cys + H2O → L-cysteine + Glycine  (cytosol)
   Genes: 478749.5.peg.2636 or 478749.5.peg.3335 or 478749.5.peg.4186